Arginine and proline metabolism in Anaerotruncus sp. G3(2012)
Subsystem of 1235835.0 (lanl/friendlyNets), a genome-scale metabolic model of Anaerotruncus sp. G3(2012). It holds 14 reactions and 17 genes.
The model file names no subsystems; reactions are grouped by the subsystem or pathway that their identifiers have in BiGG, VMH, KEGG or MetaCyc, so a group may be only a fragment of its pathway.

1. N-Methylimidazolidine-2,4-dione amidohydrolase (ATP-hydrolysing) (rxn02281_c0), EC 3.5.2.14
   N-Methylhydantoin + 2 H2O + ATP => N-Carbamoylsarcosine + ADP + Phosphate + 2 H+  (cytosol)
   Genes: EOS63188.1 or EOS63189.1

2. N2-Acetyl-L-ornithine:2-oxoglutarate aminotransferase (rxn01637_c0), EC 2.6.1.11
   2-Oxoglutarate + N-Acetylornithine <=> 2-Acetamido-5-oxopentanoate + L-Glutamate  (cytosol)
   Genes: EOS63164.1

3. ATP:L-glutamate 5-phosphotransferase (rxn00179_c0), EC 2.7.2.11
   L-Glutamate + ATP => L-Glutamyl 5-phosphate + ADP  (cytosol)
   Genes: EOS55325.1

4. L-glutamate-5-semialdehyde:NADP+ 5-oxidoreductase (phosphorylating) (rxn02373_c0), EC 1.2.1.41
   NADPH + H+ + L-Glutamyl 5-phosphate => L-Glutamate5-semialdehyde + NADP + Phosphate  (cytosol)
   Genes: EOS55324.1

5. L-glutamate 5-semialdehyde dehydratase (spontaneous) (rxn02374_c0)
   L-Glutamate5-semialdehyde => H2O + H+ + 1-Pyrroline-5-carboxylate  (cytosol)

6. L-Proline:NADP+ 5-oxidoreductase (rxn00931_c0), EC 1.5.1.2
   NADP + L-Proline <=> 1-Pyrroline-5-carboxylate + NADPH + 2 H+  (cytosol)
   Genes: EOS56744.1

7. L-Proline:NAD+ 5-oxidoreductase (rxn00929_c0), EC 1.5.1.2
   NAD + L-Proline <=> NADH + 2 H+ + 1-Pyrroline-5-carboxylate  (cytosol)
   Genes: EOS56744.1

8. Acetyl-CoA:L-glutamate N-acetyltransferase (rxn00192_c0), EC 2.3.1.1
   Acetyl-CoA + L-Glutamate => N-Acetyl-L-glutamate + CoA + H+  (cytosol)
   Genes: EOS63161.1 or EOS55254.1 or EOS59219.1 or EOS56542.1 or EOS63118.1

9. N2-Acetyl-L-ornithine:L-glutamate N-acetyltransferase (rxn01636_c0), EC 2.3.1.35
   N-Acetylornithine + L-Glutamate <=> Ornithine + N-Acetyl-L-glutamate  (cytosol)
   Genes: EOS63161.1

10. Carbamoyl-phosphate:L-ornithine carbamoyltransferase (rxn01019_c0), EC 2.1.3.3
   Ornithine + Carbamoylphosphate => Phosphate + H+ + Citrulline  (cytosol)
   Genes: EOS63165.1

11. ATP:N-acetyl-L-glutamate 5-phosphotransferase (rxn01917_c0), EC 2.7.2.8
   ATP + N-Acetyl-L-glutamate <=> n-acetylglutamyl-phosphate + ADP  (cytosol)
   Genes: EOS63162.1

12. N-acetyl-L-glutamate-5-semialdehyde:NADP+ 5-oxidoreductase (phosphrylating) (rxn02465_c0), EC 1.2.1.38
   NADPH + H+ + n-acetylglutamyl-phosphate => NADP + Phosphate + 2-Acetamido-5-oxopentanoate  (cytosol)
   Genes: EOS63160.1

13. L-arginine carboxy-lyase (agmatine-forming) (rxn00405_c0), EC 4.1.1.19
   L-Arginine + H+ => Agmatine + CO2  (cytosol)
   Genes: EOS59592.1

14. Urea-1-carboxylate amidohydrolase (rxn00002_c0), EC 3.5.1.54
   Allophanate + H2O + 3 H+ => 2 CO2 + 2 NH3  (cytosol)
   Genes: EOS63112.1 and EOS63111.1